Biosynthesis of unsaturated fatty acids in Asticcacaulis excentricus (strain ATCC 15261 / DSM 4724 / VKM B-1370 / CB 48)
Subsystem of Path2Models BMID000000141197, a genome-scale metabolic model of Asticcacaulis excentricus (strain ATCC 15261 / DSM 4724 / VKM B-1370 / CB 48). It holds 9 reactions and 10 genes.
The model assigns no subsystems; reactions are grouped by the KEGG pathway of their KEGG reaction, so a group may be only a fragment of its pathway. Arrows are two-way because the pipeline did not curate directions.

- H(+) + NADH(2-) + (2E)-Octadecenoyl-[acp] ⇌ Octadecanoyl-[acyl-carrier protein] + NAD(+) in the intracellular. R07765 (EC 1.3.1.93), encoded by Astex_0783.
- H2O + (2E)-Octadecenoyl-[acp] ⇌ 3-Hydroxyoctadecanoyl-[acp] in the intracellular. R07764 (EC 4.2.1.134), encoded by Astex_2854.
- H(+) + 3-Oxostearoyl-[acp] + NADPH ⇌ 3-Hydroxyoctadecanoyl-[acp] + NADP(+) in the intracellular. R07763 (EC 1.1.1.100), encoded by Astex_1931 or Astex_2137 or Astex_2142 or Astex_2788.
- H(+) + 3-oxooctadecanoyl-CoA(4-) + NADPH ⇌ 3-hydroxyoctadecanoyl-CoA(4-) + NADP(+) in the intracellular. R07759 (EC 1.1.1.-, 1.1.1.211, 1.1.1.330), encoded by Astex_1931 or Astex_2137 or Astex_2142 or Astex_2788.
- H2O + trans-2-octadecenoyl-CoA(4-) ⇌ 3-hydroxyoctadecanoyl-CoA(4-) in the intracellular. R07760 (EC 4.2.1.-, 4.2.1.134, 4.2.1.17, 4.2.1.74), no gene assigned.
- CO(2) + 3-Oxostearoyl-[acp] + holo-[acyl-carrier protein] ⇌ carboxyacetyl-[acyl-carrier protein] + palmitoyl-[acyl-carrier protein] in the intracellular. R07762 (EC 2.3.1.179, 2.3.1.199, 2.3.1.41), encoded by Astex_2790 or Astex_0782.
- H2O + (2E,6Z,9Z,12Z,15Z,18Z)-Tetracosahexa-2,6,9,12,15,18-enoyl-CoA ⇌ (6Z,9Z,12Z,15Z,18Z)-3-Hydroxytetracosapenta-6,9,12,15,18-enoyl-CoA in the intracellular. R07951 (EC 4.2.1.-), encoded by Astex_1079.
- H2O + palmitoyl-CoA ⇌ H(+) + palmitate + CoA in the intracellular. Palmitoyl-CoA hydrolase (EC 3.1.2.2, 3.1.2.22), encoded by Astex_2545.
- H2O + (2E,6Z,9Z,12Z,15Z,18Z,21Z)-Tetracosahepta-2,6,9,12,15,18,21-enoyl- CoA ⇌ (6Z,9Z,12Z,15Z,18Z,21Z)-3-Hydroxytetracosahexa-6,9,12,15,18,21- enoyl-CoA in the intracellular. R07935 (EC 4.2.1.-, 4.2.1.74), encoded by Astex_1079.

Genes: Astex_0783, Astex_2854, Astex_2790, Astex_0782, Astex_1931, Astex_2137, Astex_2142, Astex_2788, Astex_1079, Astex_2545